A KEGG organism pathway
Organism: Rhodococcus sp. 2G (Prokaryotes > Bacteria > Actinomycetota > Rhodococcus)
Projected from a reference pathway through KEGG orthologs, so not all of it need apply to this organism.
Only part of this genome's gene assignments is listed here.

Reactions
- Phosphoenolpyruvate => Oxaloacetate. Orthophosphate + Oxaloacetate <=> H2O + Phosphoenolpyruvate + CO2 (R00345, EC 4.1.1.31). Catalysed by phosphoenolpyruvate carboxylase: BO226_07070.

The pathway described above: Carbon fixation in photosynthetic organisms - Rhodococcus sp. 2G
KEGG pathway rhzg00710
Class: Metabolism > Energy metabolism
